One subsystem of SRR9205783.asm1 (Gibbons-Lab/2021_microbiome_course_data), a genome-scale metabolic model of an organism or community that the file does not name: 4 reactions and 4 genes.
The model file names no subsystems; reactions are grouped by the subsystem or pathway that their identifiers have in BiGG, VMH, KEGG or MetaCyc, so a group may be only a fragment of its pathway.

reaction | equation | compartment | EC | gene rule | PMID
FMN reductase  NADPH dependent | FMN C17H19N4O9P + H+ + NADPH => Flavin mononucleotide reduced C17H21N4O9P + NADP+ | cytosol | - | k141_62_84 | -
Menaquinol oxidase  71 protons | 2 H+ [cytosol] + Menaquinol 7 [cytosol] + 0.5 O2 [cytosol] => H2O [cytosol] + 2 H+ [extracellular space] + Menaquinone 7 [cytosol] | several | - | k141_107_40 | -
NADH dehydrogenase  Menaquinone 7  no proton | H+ + Menaquinone 7 + NADH => Menaquinol 7 + NAD+ | cytosol | - | k141_7_26 | -
Nitrate reductase | 2 H+ [cytosol] + Menaquinol 7 [cytosol] + Nitrate [cytosol] => H2O [cytosol] + 2 H+ [extracellular space] + Menaquinone 7 [cytosol] + Nitrite [cytosol] | several | - | k141_94_7 | -

Subsystem: Membrane bioenergetics